Published model iTH366: Transport, mitochondria
Organism: an organism that the file does not name
1 reaction.
The model file names no subsystems; reactions are grouped by the subsystem or pathway that their identifiers have in BiGG, VMH, KEGG or MetaCyc, so a group may be only a fragment of its pathway.

reaction | equation | compartment | EC | gene rule | PMID
Acetyl-CoA:CoA antiporter, mitochondrial | Acetyl_CoA [cytosol] <=> Acetyl_CoA [mitochondria] | several | - | - | -